One subsystem of Path2Models BMID000000141156, a genome-scale metabolic model of Escherichia coli (strain SE11): 32 reactions and 67 genes.
The model assigns no subsystems; reactions are grouped by the KEGG pathway of their KEGG reaction, so a group may be only a fragment of its pathway. Arrows are two-way because the pipeline did not curate directions.

- H2O + L-glutamine zwitterion + 5-phosphoribosyl diphosphate ⇌ diphosphate(3-) + 5-phosphonato-D-ribosylaminium(1-) + L-glutamate in the intracellular. 5-phosphoribosylamine:diphosphate phospho-alpha-D-ribosyltransferase (glutamate-amidating) (EC 2.4.2.14), encoded by ECSE_2621 or MetaCyc_GHUU_2661_MONOMER.
- H2O + 2 ATP + L-glutamine zwitterion + bicarbonate ⇌ 2 H(+) + carbamoyl phosphate(2-) + 2 ADP + L-glutamate + phosphate in the intracellular. hydrogen-carbonate:L-glutamine amido-ligase (ADP-forming, carbamate-phosphorylating) (EC 6.3.5.5), encoded by ECSE_0032 or ECSE_0033 or MetaCyc_GHUU_32_MONOMER or MetaCyc_GHUU_33_MONOMER.
- H(+) + N-carbamoyl-L-aspartate(2-) + phosphate ⇌ carbamoyl phosphate(2-) + L-aspartate(1-) in the intracellular. carbamoyl-phosphate:L-aspartate carbamoyltransferase (EC 2.1.3.2), encoded by ECSE_4551 or ECSE_4552 or MetaCyc_GHUU_3190_MONOMER or MetaCyc_GHUU_4650_MONOMER or MetaCyc_GHUU_4651_MONOMER.
- H(+) + IMP(2-) + L-aspartate(1-) + GTP ⇌ 2 H(+) + GDP(2-) + N(6)-(1,2-dicarboxylatoethyl)-AMP(4-) + phosphate in the intracellular. IMP:L-aspartate ligase (GDP-forming) (EC 6.3.4.4), encoded by ECSE_4474 or MetaCyc_GHUU_4573_MONOMER.
- AMP + fumarate(2-) ⇌ N(6)-(1,2-dicarboxylatoethyl)-AMP(4-) in the intracellular. N6-(1,2-dicarboxyethyl)AMP AMP-lyase (fumarate-forming) (EC 4.3.2.2), encoded by ECSE_1197 or MetaCyc_GHUU_1223_MONOMER.
- H(+) + diphosphate(3-) + AMP + L-asparagine zwitterion ⇌ NH4(+) + ATP + L-aspartate(1-) in the intracellular. L-aspartate:ammonia ligase (AMP-forming) (EC 6.3.1.1, 6.3.5.4), encoded by ECSE_4034 or ECSE_0734 or ECSE_1938 or ECSE_3225 or MetaCyc_GHUU_750_MONOMER or MetaCyc_GHUU_4101_MONOMER.
- H2O + ATP + L-glutamine zwitterion + L-aspartate(1-) ⇌ H(+) + diphosphate(3-) + AMP + L-asparagine zwitterion + L-glutamate in the intracellular. L-aspartate:L-glutamine amido-ligase (AMP-forming) (EC 6.3.5.4), encoded by ECSE_0734 or ECSE_1938 or ECSE_3225 or ECSE_4034 or ECSE_3497 or ECSE_3498 or MetaCyc_GHUU_750_MONOMER or MetaCyc_GHUU_4101_MONOMER.
- NH4(+) + L-aspartate(1-) ⇌ L-asparagine zwitterion + H2O in the intracellular. L-Asparagine amidohydrolase (EC 3.5.1.1, 3.5.1.38, 3.5.5.4), encoded by ECSE_1938 or ECSE_3225 or ECSE_0734 or ECSE_4034 or MetaCyc_GHUU_909_MONOMER or MetaCyc_GHUU_1968_MONOMER or MetaCyc_GHUU_3281_MONOMER.
- oxaloacetate + L-glutamate ⇌ 2-oxoglutarate + L-aspartate(1-) in the intracellular. L-Aspartate:2-oxoglutarate aminotransferase (EC 2.6.1.1), encoded by ECSE_0987 or ECSE_2547 or MetaCyc_GHUU_4442_MONOMER.
- pyruvate + L-glutamate ⇌ 2-oxoglutarate + L-alanine zwitterion in the intracellular. L-Alanine:2-oxoglutarate aminotransferase (EC 2.6.1.2), encoded by ECSE_2547 or ECSE_0987.
- H(+) + 2-oxoglutarate + L-glutamine zwitterion + NADPH ⇌ NADP(+) + 2 L-glutamate in the intracellular. L-Glutamate:NADP+ oxidoreductase (transaminating) (EC 1.4.1.13), encoded by ECSE_3497 or ECSE_3498 or ECSE_0987 or ECSE_1932 or ECSE_0734 or MetaCyc_GHUU_3557_MONOMER or MetaCyc_GHUU_3558_MONOMER.
- H(+) + NADH(2-) + 2-oxoglutarate + L-glutamine zwitterion ⇌ NAD(+) + 2 L-glutamate in the intracellular. L-glutamate:NAD+ oxidoreductase (transaminating) (EC 1.4.1.14), encoded by ECSE_3497 or ECSE_3498 or ECSE_0987 or ECSE_1932 or ECSE_0734 or MetaCyc_GHUU_3557_MONOMER or MetaCyc_GHUU_3558_MONOMER.
- H2O + NADP(+) + L-glutamate ⇌ H(+) + NH4(+) + 2-oxoglutarate + NADPH in the intracellular. L-Glutamate:NADP+ oxidoreductase (deaminating) (EC 1.4.1.13, 1.4.1.2, 1.4.1.3, 1.4.1.4), encoded by ECSE_1932 or ECSE_0987 or ECSE_3497 or ECSE_3498 or MetaCyc_GHUU_1962_MONOMER or MetaCyc_GHUU_3557_MONOMER or MetaCyc_GHUU_3558_MONOMER.
- 4-oxobutanoate + L-glutamate ⇌ 4-aminobutanoate + 2-oxoglutarate in the intracellular. 4-aminobutanoate:2-oxoglutarate aminotransferase (EC 2.6.1.19), encoded by ECSE_1354 or ECSE_2915 or MetaCyc_GHUU_1382_MONOMER or MetaCyc_GHUU_2966_MONOMER.
- H(+) + L-glutamate ⇌ CO(2) + 4-aminobutanoate in the intracellular. L-glutamate 1-carboxy-lyase (4-aminobutanoate-forming) (EC 4.1.1.15, 4.1.1.19), encoded by ECSE_1583 or ECSE_3786 or MetaCyc_GHUU_1611_MONOMER or MetaCyc_GHUU_3852_MONOMER.
- 4-oxobutanoate + L-alanine zwitterion ⇌ 4-aminobutanoate + pyruvate in the intracellular. 4-aminobutyrate transaminase (pyruvate dependent) (EC 2.6.1.-, 2.6.1.96), encoded by ECSE_1354 or ECSE_2915.
- pyruvate + glycine ⇌ L-alanine zwitterion + glyoxylate in the intracellular. L-Alanine:glyoxylate aminotransferase (EC 2.6.1.44), encoded by ECSE_2547.
- H2O + L-alanine zwitterion + NAD(+) ⇌ H(+) + NADH(2-) + NH4(+) + pyruvate in the intracellular. L-Alanine:NAD+ oxidoreductase (deaminating) (EC 1.4.1.1), encoded by ECSE_2547.
- 2 H(+) + NADH(2-) + succinate(2-) ⇌ 4-oxobutanoate + H2O + NAD(+) in the intracellular. Succinate-semialdehyde:NAD+ oxidoreductase (EC 1.2.1.16, 1.2.1.24), encoded by ECSE_2914.
- 2 H2O + (S)-1-pyrroline-5-carboxylate + NAD(+) ⇌ H(+) + NADH(2-) + L-glutamate in the intracellular. (S)-1-pyrroline-5-carboxylate:NAD+ oxidoreductase (EC 1.5.1.-, 1.5.1.12), encoded by ECSE_1076.
- H(+) + L-glutamine zwitterion + ADP + phosphate ⇌ NH4(+) + ATP + L-glutamate in the intracellular. L-Glutamate:ammonia ligase (ADP-forming) (EC 6.3.1.2), encoded by ECSE_4153 or ECSE_0510 or ECSE_1614 or MetaCyc_GHUU_1377_MONOMER or MetaCyc_GHUU_4235_MONOMER.
- H2O + L-glutamine zwitterion ⇌ NH4(+) + L-glutamate in the intracellular. L-Glutamine amidohydrolase (EC 1.4.1.13, 1.4.7.1, 3.5.1.2, 3.5.1.38, 4.3.3.6, 6.3.5.4, 6.3.5.5), encoded by ECSE_0510 or ECSE_1614 or ECSE_4153 or MetaCyc_GHUU_32_MONOMER or MetaCyc_GHUU_33_MONOMER or MetaCyc_GHUU_518_MONOMER or MetaCyc_GHUU_750_MONOMER or MetaCyc_GHUU_1642_MONOMER or MetaCyc_GHUU_3557_MONOMER or MetaCyc_GHUU_3558_MONOMER or MetaCyc_GHUU_4101_MONOMER.
- 2 H2O + (S)-1-pyrroline-5-carboxylate + NADP(+) ⇌ H(+) + NADPH + L-glutamate in the intracellular. (S)-1-pyrroline-5-carboxylate:NADP+ oxidoreductase (EC 1.5.1.12), encoded by ECSE_1076 or MetaCyc_GHUU_1101_MONOMER.
- L-glutamine zwitterion + beta-D-fructofuranose 6-phosphate(2-) ⇌ 2-ammonio-2-deoxy-D-glucopyranose 6-phosphate(1-) + L-glutamate in the intracellular. L-glutamine:D-fructose-6-phosphate isomerase (deaminating) (EC 2.6.1.16), encoded by ECSE_4019 or ECSE_0738 or ECSE_1185 or MetaCyc_GHUU_4086_MONOMER.
- H2O + NAD(+) + L-glutamate ⇌ H(+) + NADH(2-) + NH4(+) + 2-oxoglutarate in the intracellular. L-glutamate:NAD+ oxidoreductase (deaminating) (EC 1.4.1.2, 1.4.1.3, 1.4.1.4), encoded by ECSE_1932 or ECSE_0987 or ECSE_3497 or ECSE_3498.
- H2O + dioxygen + L-aspartate(1-) ⇌ NH4(+) + hydrogen peroxide + oxaloacetate in the intracellular. L-Aspartic acid:oxygen oxidoreductase (deaminating) (EC 1.4.3.15, 1.4.3.16, 1.4.3.2), encoded by ECSE_2862.
- NH4(+) + fumarate(2-) ⇌ L-aspartate(1-) in the intracellular. L-Aspartate ammonia-lyase (EC 3.5.1.38, 4.3.1.1), encoded by ECSE_4438 or MetaCyc_GHUU_4534_MONOMER.
- H(+) + diphosphate(3-) + AMP + (N(omega)-L-arginino)succinate(1-) ⇌ L-citrulline zwitterion + ATP + L-aspartate(1-) in the intracellular. L-Citrulline:L-aspartate ligase (AMP-forming) (EC 6.3.4.5), encoded by ECSE_3457 or MetaCyc_GHUU_3516_MONOMER.
- pyruvate + L-aspartate(1-) ⇌ L-alanine zwitterion + oxaloacetate in the intracellular. L-alanine:oxaloacetate aminotransferase (EC 2.6.1.12), encoded by ECSE_2547.
- 3 H(+) + carbamoyl phosphate(2-) + 2 ADP + phosphate ⇌ CO(2) + NH4(+) + H2O + 2 ATP in the intracellular. Carbon-dioxide:ammonia ligase (ADP-forming,carbamate-phosphorylating) (EC 6.3.4.16), encoded by ECSE_0343 or ECSE_0546 or ECSE_3138 or MetaCyc_GHUU_32_MONOMER or MetaCyc_GHUU_33_MONOMER.
- 2 H(+) + succinate(2-) + NADPH ⇌ 4-oxobutanoate + H2O + NADP(+) in the intracellular. Succinate-semialdehyde:NADP+ oxidoreductase (EC 1.2.1.16, 1.2.1.79), encoded by ECSE_2914 or MetaCyc_GHUU_1643_MONOMER or MetaCyc_GHUU_2965_MONOMER.
- L-argininium(1+) + fumarate(2-) ⇌ (N(omega)-L-arginino)succinate(1-) in the intracellular. 2-(Nomega-L-arginino)succinate arginine-lyase (fumarate-forming) (EC 4.3.2.1), encoded by ECSE_4253 or MetaCyc_GHUU_4335_MONOMER.

Subsystem: Alanine, aspartate and glutamate metabolism